1108812.3 (emmamglass/ProbioticsAndWomensHealth): genome-scale metabolic model of Mycobacterium longobardum
File 1108812.3.sbml in the GitHub repository emmamglass/ProbioticsAndWomensHealth.

The model has 1480 reactions, 1600 metabolites and 1677 genes. Metabolites by compartment: cytosol 1556, extracellular 44.
The model file names no subsystems; reactions are grouped by the subsystem or pathway that their identifiers have in BiGG, VMH, KEGG or MetaCyc, so a group may be only a fragment of its pathway.

Subsystems (reactions, genes):
- Reactions with no subsystem: 121, 199
- Purine metabolism: 81, 120
- Porphyrin and chlorophyll metabolism: 51, 65
- Pyrimidine metabolism: 46, 58
- Exchange and demand reactions: 45, 0
- Fatty acid biosynthesis: 43, 82
- Transport: 38, 0
- Glycine, serine and threonine metabolism: 33, 52
- Tyrosine metabolism: 32, 29
- Phenylalanine metabolism: 31, 94
- Arginine and proline metabolism: 30, 55
- Metabolism of xenobiotics by cytochrome P450: 30, 20
- Glycolysis / Gluconeogenesis: 27, 88
- Cysteine and methionine metabolism: 26, 30
- Alanine, aspartate and glutamate metabolism: 24, 40
- Glycerophospholipid metabolism: 23, 21
- Ubiquinone and other terpenoid-quinone biosynthesis: 23, 52
- Valine, leucine and isoleucine degradation: 22, 117
- Fatty acid elongation: 20, 66
- Benzoate degradation: 19, 53
- Nicotinate and nicotinamide metabolism: 19, 26
- Valine, leucine and isoleucine biosynthesis: 17, 13
- Pentose phosphate pathway: 17, 24
- Phenylalanine, tyrosine and tryptophan biosynthesis: 17, 25
- Pyruvate metabolism: 16, 38
- Steroid hormone biosynthesis: 16, 19
- Methane metabolism: 16, 36
- Tryptophan metabolism: 15, 34
- Histidine metabolism: 15, 33
- Chlorocyclohexane and chlorobenzene degradation: 15, 12
- Starch and sucrose metabolism: 14, 16
- One carbon pool by folate: 14, 12
- Terpenoid backbone biosynthesis: 14, 12
- Folate biosynthesis: 13, 15
- Pantothenate and CoA biosynthesis: 13, 16
- Citrate cycle (TCA cycle): 13, 22
- Fatty Acid Degradation: 12, 134
- Glyoxylate and dicarboxylate metabolism: 12, 35
- Glutathione metabolism: 12, 14
- Drug metabolism - cytochrome P450: 11, 23
- Amino sugar and nucleotide sugar metabolism: 11, 16
- Steroid biosynthesis: 11, 3
- Lysine biosynthesis: 11, 28
- Limonene and pinene degradation: 10, 66
- Riboflavin metabolism: 10, 9
- Butanoate metabolism: 10, 20
- Fructose and mannose metabolism: 10, 15
- Drug metabolism - other enzymes: 10, 10
- Chloroalkane and chloroalkene degradation: 9, 34
- Vitamin B6 metabolism: 9, 6
- Primary bile acid biosynthesis: 9, 5
- Streptomycin biosynthesis: 9, 13
- Thiamine metabolism: 9, 10
- Geraniol degradation: 8, 43
- beta-Alanine metabolism: 8, 85
- Sulfur metabolism: 8, 20
- Glycerolipid metabolism: 8, 43
- Aminobenzoate degradation: 8, 14
- Carotenoid biosynthesis: 8, 3
- Peptidoglycan biosynthesis: 8, 12
- Steroid degradation: 7, 31
- Propanoate metabolism: 7, 11
- Pentose and glucuronate interconversions: 7, 18
- Nitrogen metabolism: 7, 19
- alpha-Linolenic acid metabolism: 7, 9
- Caprolactam degradation: 7, 33
- Galactose metabolism: 7, 18
- Biotin metabolism: 7, 7
- Selenocompound metabolism: 6, 21
- Monoterpenoid biosynthesis: 6, 9
- Arachidonic acid metabolism: 6, 3
- Glucosinolate biosynthesis: 6, 1
- Taurine and hypotaurine metabolism: 5, 4
- Biosynthesis of unsaturated fatty acids: 5, 32
- Biosynthesis of type II polyketide products: 5, 4
- Lysine degradation: 5, 20
- C5-Branched dibasic acid metabolism: 5, 10
- Biosynthesis of 12-, 14- and 16-membered macrolides: 5, 3
- Inositol phosphate metabolism: 5, 7
- Toluene degradation: 5, 10
- Ascorbate and aldarate metabolism: 4, 14
- Sphingolipid metabolism: 4, 6
- D-Glutamine and D-glutamate metabolism: 4, 5
- Tetracycline biosynthesis: 4, 3
- Styrene degradation: 4, 11
- Xylene degradation: 4, 5
- Polycyclic aromatic hydrocarbon degradation: 4, 5
- Nitrotoluene degradation: 4, 2
- fatty acid beta-oxidation II (peroxisome): 3, 46
- Cyanoamino acid metabolism: 3, 2
- Biosynthesis of ansamycins: 3, 5
- Retinol metabolism: 3, 19
- phytyl diphosphate biosynthesis: 3, 2
- Synthesis and degradation of ketone bodies: 3, 5
- Penicillin and cephalosporin biosynthesis: 3, 3
- Carbon fixation in photosynthetic organisms: 3, 4
- Carbon fixation pathways in prokaryotes: 3, 5
- Lipopolysaccharide biosynthesis: 3, 3
- Butirosin and neomycin biosynthesis: 2, 2
- D-Alanine metabolism: 2, 3
- Phenylpropanoid biosynthesis: 2, 2
- Naphthalene degradation: 2, 16
- Aminoacyl-tRNA biosynthesis: 2, 4
- D-Arginine and D-ornithine metabolism: 2, 11
- molybdenum cofactor biosynthesis: 2, 9
- Fluorobenzoate degradation: 2, 4
- Biosynthesis of siderophore group nonribosomal peptides: 2, 4
- Puromycin biosynthesis: 2, 2
- capsaicin biosynthesis: 2, 0
- unsaturated, even numbered fatty acid beta-oxidation: 1, 32
- pyruvate fermentation to acetate and lactate I: 1, 19
- superpathway of cytosolic glycolysis (plants), pyruvate dehydrogenase and TCA cycle: 1, 8
- Ethylbenzene degradation: 1, 6
- 4-hydroxyphenylacetate degradation: 1, 1
- sulfide oxidation III (persulfide dioxygenase): 1, 1
- gallate degradation II: 1, 2
- patulin biosynthesis: 1, 3
- beta-alanine biosynthesis II: 1, 5
- citrate lyase activation: 1, 1
- N-Glycan biosynthesis: 1, 3
- Tropane, piperidine and pyridine alkaloid biosynthesis: 1, 1
- rebeccamycin biosynthesis: 1, 1
- Bisphenol degradation: 1, 1
- Lipoic acid metabolism: 1, 1
- bile acid 7alpha-dehydroxylation: 1, 1
- Phosphonate and phosphinate metabolism: 1, 2
- methanol oxidation to carbon dioxide: 1, 2
- S-methyl-5'-thioadenosine degradation III: 1, 1
- enterobacterial common antigen biosynthesis: 1, 1
- Clavulanic acid biosynthesis: 1, 1
- base-degraded thiamine salvage: 1, 1
- cyanate degradation: 1, 3
- superpathway of seleno-compound metabolism: 1, 2
- Sesquiterpenoid and triterpenoid biosynthesis: 1, 2
- acetyl-CoA fermentation to butanoate II: 1, 1
- Ether lipid metabolism: 1, 1
- Biosynthesis of vancomycin group antibiotics: 1, 1
- trehalose degradation I (low osmolarity): 1, 1
- poly(ribitol phosphate) wall teichoic acid biosynthesis I (B. subtilis): 1, 0
- type IV lipoteichoic acid biosynthesis (S. pneumoniae): 1, 0
- anaerobic aromatic compound degradation (Thauera aromatica): 1, 0
- L-lysine biosynthesis I: 1, 0
- iron reduction and absorption: 1, 0
- suberin monomers biosynthesis: 1, 0
- oleoresin monoterpene volatiles biosynthesis: 1, 0

Biomass reaction Biomass Reaction: 0.4 Protein biosynthesis + 0.15 RNA transcription + 0.05 DNA replication + 0.05 Lipid + 0.2 Cell Wall polymer + 0.2 Cofactor Pool + 20 H2O + 20 ATP => Biomass + 20 ADP + 20 Phosphate